folate polyglutamylation in an organism or community that the file does not name
Subsystem of Coproplasma_stercorigallinarum_corn_gapFilled_adapted (ParkinsonLab/Chicken_microbiome), a genome-scale metabolic model of an organism or community that the file does not name. It holds 3 reactions and 2 genes.

reaction | equation | compartment | EC | gene rule | PMID
Formate:tetrahydrofolate ligase (ADP-forming) | ATP + Formate + Tetrahydrofolate -> ADP + Phosphate + 10-Formyltetrahydrofolate | cytosol | 6.3.4.3 | k141_286_1636_3285 | -
5,10-Methylenetetrahydrofolate:glycine hydroxymethyltransferase | H2O + Glycine + 5-10-Methylenetetrahydrofolate <-> L-Serine + Tetrahydrofolate | cytosol | 2.1.2.1 | k141_714_119_1351 | -
5,10-methylenetetrahydromethanopterin:glycine hydroxymethyltransferase | L-Serine + H4MPT -> H2O + Glycine + 5,10-Methylenetetrahydromethanopterin | cytosol | 2.1.2.1 | k141_714_119_1351 | - Closed in the default model.

Genes: k141_286_1636_3285, k141_714_119_1351